Pyruvate metabolism in Prevotella intermedia (metagenomic species pangenome msp_1028c)
Subsystem of Gut microbiome atlas model msp_1028c, a genome-scale metabolic model of Prevotella intermedia (metagenomic species pangenome msp_1028c). It holds 5 reactions.
The model file names no subsystems; reactions are grouped by the subsystem or pathway that their identifiers have in BiGG, VMH, KEGG or MetaCyc, so a group may be only a fragment of its pathway.

1. ATP:pyruvate,orthophosphate phosphotransferase, EC 2.7.9.1
   PPi + AMP + Phosphoenolpyruvate => ATP + Phosphate + Pyruvate + H+  (cytosol)

2. Acetyl-CoA:formate C-acetyltransferase, EC 2.3.1.54
   CoA + Pyruvate => Acetyl-CoA + Formate  (cytosol)

3. (S)-Malate:NADP+ oxidoreductase(oxaloacetate-decarboxylating), EC 1.1.1.38, 1.1.1.39, 1.1.1.40, 4.1.1.3
   NAD + L-Malate <=> NADH + CO2 + Pyruvate  (cytosol)

4. (S)-Malate:NADP+ oxidoreductase(oxaloacetate-decarboxylating), EC 1.1.1.38, 1.1.1.39, 1.1.1.40, 4.1.1.3
   NADP + L-Malate <=> NADPH + CO2 + Pyruvate  (cytosol)

5. NTP:pyruvate O2-phosphotransferase, EC 2.7.1.40
   Phosphoenolpyruvate + NDP => Pyruvate + NTP  (cytosol)